partial TCA cycle (obligate autotrophs) in an organism or community that the file does not name
Subsystem of GCA_000011065.1 (dienerlab/2026_strain_course), a genome-scale metabolic model of an organism or community that the file does not name. It holds 27 reactions and 5 genes.

1. (S)-Malate:oxygen oxidoreductase (rxn00264_c0), EC 1.1.5.4
   O2 + L-Malate -> H2O2 + Oxaloacetate  (cytosol)

2. acetyl-CoA:oxaloacetate C-acetyltransferase (thioester-hydrolysing) (rxn00256_c0), EC 2.3.3.3, 2.3.3.16, 2.3.3.1
   H2O + Acetyl-CoA + Oxaloacetate -> H+ + CoA + Citrate  (cytosol)

3. citrate hydroxymutase (rxn00973_c0), EC 4.2.1.3
   Citrate <-> Isocitrate  (cytosol)
   Genes: AE015928_1_2129

4. Isocitrate:NADP+ oxidoreductase (decarboxylating) (rxn00198_c0), EC 1.1.1.42
   NADP + Isocitrate -> CO2 + NADPH + 2-Oxoglutarate  (cytosol)
   Genes: AE015928_1_2128

5. Isocitrate:NADP+ oxidoreductase (decarboxylating) (rxn01387_c0), EC 1.1.1.42
   NADP + Isocitrate <-> H+ + NADPH + Oxalosuccinate  (cytosol)
   Genes: AE015928_1_2128

6. oxalosuccinate carboxy-lyase (2-oxoglutarate-forming) (rxn00199_c0), EC 1.1.1.42
   H+ + Oxalosuccinate -> CO2 + 2-Oxoglutarate  (cytosol)
   Genes: AE015928_1_2128

7. Isocitrate:NADP+ oxidoreductase (rxn15278_c0), EC 1.1.1.42
   NADP + D-threo-Isocitric acid <-> H+ + NADPH + Oxalosuccinate  (cytosol)
   Genes: AE015928_1_2128

8. Isocitrate:NADP+ oxidoreductase (rxn15279_c0), EC 1.1.1.42
   NADP + D-erythro-Isocitric acid <-> H+ + NADPH + Oxalosuccinate  (cytosol)
   Genes: AE015928_1_2128

9. isocitrate hydro-lyase (cis-aconitate-forming) (rxn01388_c0), EC 4.2.1.3
   Isocitrate <-> H2O + cis-Aconitate  (cytosol)
   Genes: AE015928_1_2129

10. citrate hydro-lyase (cis-aconitate-forming) (rxn00974_c0), EC 4.2.1.3
   Citrate <-> H2O + cis-Aconitate  (cytosol)
   Genes: AE015928_1_2129

11. isocitrate hydro-lyase (cis-aconitate-forming) (rxn15280_c0), EC 4.2.1.3
   D-threo-Isocitric acid <-> H2O + cis-Aconitate  (cytosol)
   Genes: AE015928_1_2129

12. isocitrate hydro-lyase (cis-aconitate-forming) (rxn15281_c0), EC 4.2.1.3
   D-erythro-Isocitric acid <-> H2O + cis-Aconitate  (cytosol)
   Genes: AE015928_1_2129

13. citrate hydroxymutase (rxn15171_c0), EC 4.2.1.3
   Citrate <-> D-threo-Isocitric acid  (cytosol)
   Genes: AE015928_1_2129

14. Isocitrate:NADP+ oxidoreductase (decarboxylating) (rxn15022_c0), EC 1.1.1.42
   NADP + D-threo-Isocitric acid -> CO2 + NADPH + 2-Oxoglutarate  (cytosol)
   Genes: AE015928_1_2128

15. citrate hydroxymutase (rxn15172_c0), EC 4.2.1.3
   Citrate <-> D-erythro-Isocitric acid  (cytosol)
   Genes: AE015928_1_2129

16. Isocitrate:NADP+ oxidoreductase (decarboxylating) (rxn15023_c0), EC 1.1.1.42
   NADP + D-erythro-Isocitric acid -> CO2 + NADPH + 2-Oxoglutarate  (cytosol)
   Genes: AE015928_1_2128

17. (S)-malate hydro-lyase (fumarate-forming) (rxn00799_c0), EC 4.2.1.2
   L-Malate <-> H2O + Fumarate  (cytosol)
   Genes: AE015928_1_2315 or AE015928_1_2812

18. fumarate reductase (rxn08527_c0), EC 1.3.5.1
   Fumarate + Menaquinol 8 -> Succinate + Menaquinone 8  (cytosol)
   Genes: AE015928_1_3262

19. fumarate reductase complex (i.e. FRD, involved in anaerobic respiration, repressed in aerobic respiration) (rxn09272_c0), EC 1.3.5.1
   Succinate + Ubiquinone-8 -> Fumarate + Ubiquinol-8  (cytosol)
   Genes: AE015928_1_3262

20. fumarate reductase (rxn08528_c0), EC 1.3.5.1
   Fumarate + 2-Demethylmenaquinol 8 -> Succinate + 2-Demethylmenaquinone 8  (cytosol)
   Genes: AE015928_1_3262

21. Succinic dehydrogenase (rxn09417_c0), EC 1.3.5.1
   Succinate + Ubiquinone-6 -> Fumarate + Ubiquinol-6  (cytosol)
   Genes: AE015928_1_3262

22. fumarate reductase (rxn10619_c0), EC 1.3.5.1
   Fumarate + Menaquinol6 -> Succinate + Menaquinone6  (cytosol)
   Genes: AE015928_1_3262

23. succinate dehydrogenase (menaquinol 7:0 proton) (rxn13706_c0), EC 1.3.5.1
   Fumarate [cytosol] + mql7 [extracellular space] <-> Succinate [cytosol] + Menaquinone 7 [extracellular space]
   Genes: AE015928_1_3262

24. MDH4 (rxn10985_c0), EC 1.1.5.4
   L-Malate + Menaquinone6 -> Oxaloacetate + Menaquinol6  (cytosol)

25. succinate dehydrogenase (methylmenaquinol 7: 0proton) (rxn13707_c0), EC 1.3.5.1
   Fumarate [cytosol] + methymenaquinol 7 [extracellular space] -> Succinate [cytosol] + methylmenaquinone 7 [extracellular space]
   Genes: AE015928_1_3262

26. Malate dehydrogenase (menaquinone 8 as acceptor) (rxn08901_c0), EC 1.1.5.4
   L-Malate + Menaquinone 8 -> Oxaloacetate + Menaquinol 8  (cytosol)

27. FAD-dependent malate dehydrogenase (rxn08900_c0), EC 1.1.5.4
   L-Malate + Ubiquinone-8 -> Oxaloacetate + Ubiquinol-8  (cytosol)

Genes: AE015928_1_2128, AE015928_1_2315, AE015928_1_2812, AE015928_1_2129, AE015928_1_3262